Methylglyoxal Metabolism in an organism or community that the file does not name
Subsystem of mutant_purE (IdunBurgos/SteadierCom-Case-Studies), a genome-scale metabolic model of an organism or community that the file does not name. It holds 9 reactions and 10 genes.
The model file names no subsystems; reactions are grouped by the subsystem or pathway that their identifiers have in BiGG, VMH, KEGG or MetaCyc, so a group may be only a fragment of its pathway.

- Dihydroxyacetone phosphate => Methylglyoxal + Phosphate in the cytosol. Methylglyoxal synthase (EC 4.2.3.3), encoded by mgsA.
- Reduced glutathione + Methylglyoxal => (R)-S-Lactoylglutathione in the cytosol. Lactoylglutathione lyase (EC 4.4.1.5), encoded by gloA.
- H2O + (R)-S-Lactoylglutathione => Reduced glutathione + H+ + D-Lactate in the cytosol. Hydroxyacylglutathione hydrolase (EC 3.1.2.6), encoded by gloB.
- H2O + Methylglyoxal => H+ + D-Lactate in the cytosol. Glyoxalase III (EC 4.2.1.130), encoded by hchA.
- H+ + Methylglyoxal + NADPH => Acetol cytosol + NADP+ in the cytosol. Aldose reductase (methylglyoxal) (EC 1.1.1.-), encoded by dkgA or dkgB or yeaE or gpr.
- H+ + Methylglyoxal + NADPH => L-Lactaldehyde + NADP+ in the cytosol. L-Lactaldehyde:NADP+ 1-oxidoreductase (EC 1.1.1.283, 1.2.1.49), no gene assigned.
- H+ + Methylglyoxal + NADH => D-Lactaldehyde + NAD+ in the cytosol. D-Lactaldehyde:NAD+ 1-oxidoreductase (EC 1.1.1.79, 1.1.1.78), encoded by gldA.
- H+ + Methylglyoxal + NADH => Acetol cytosol + NAD+ in the cytosol. Aldose reductase (methylglyoxal) (nadh), encoded by ydjG.
- Aminoacetone + H2O + O2 => Hydrogen peroxide + Methylglyoxal + Ammonium in the cytosol. Aminoacetone:oxygen oxidoreductase(deaminating)(flavin-containing) (EC 1.4.3.4, 1.4.3.21, 1.4.3.6), no gene assigned.